One subsystem of v4.1.2 (JBiaggi/GECKO), a genome-scale metabolic model of Yarrowia lipolytica: 96 reactions and 47 genes.

1. (S)-lactate:ferricytochrome-c 2-oxidoreductase, EC 1.1.2.3
   0.0412829 prot_Q6C538 [cytoplasm] + 0.00892996 prot_Q6C9Q0 [cytoplasm] + (S)-lactate [cytoplasm] + 2 ferricytochrome c [mitochondrion] → 2 ferrocytochrome c [mitochondrion] + pyruvate [cytoplasm]
   Genes: YALI0E21307g and YALI0D09273g
   Note: Reaction included due to orthology and bidirectional BLAST with S. cerevisiae gene, added by getModelFromHomology, manual curated grRules

2. pyruvate carboxylase, EC 6.4.1.1
   0.60369 prot_Q6CAV2 + ATP + bicarbonate + pyruvate → ADP + H+ + oxaloacetate + phosphate  (cytoplasm)
   Genes: YALI0C24101g
   Note: Reaction included due to bidirectional BLAST with S. cerevisiae gene, added by getModelFromHomology

3. malate dehydrogenase, cytoplasmic (reversible), EC 1.1.1.37
   7.91575e-05 prot_Q6C5X9 + H+ + NADH + oxaloacetate → (S)-malate + NAD  (cytoplasm)
   Genes: YALI0E14190g
   Evidence: PMID 11914276
   Note: Reaction included due to bidirectional BLAST with S. cerevisiae gene, added by getModelFromHomology

4. fumarase, cytoplasmic (reversible), EC 4.2.1.2
   0.0319595 prot_Q6CCT2 + (S)-malate → fumarate + H2O  (cytoplasm)
   Genes: YALI0C06776g
   Evidence: PMID 11585823, 20231875
   Note: Reaction included due to orthology and bidirectional BLAST with S. cerevisiae gene, added by getModelFromHomology

5. fumarase, cytoplasmic, EC 4.2.1.2
   0.0127838 prot_Q6CCT2 + fumarate + H2O → (S)-malate  (cytoplasm)
   Genes: YALI0C06776g
   Evidence: PMID 11585823, 20231875
   Note: Reaction included due to orthology and bidirectional BLAST with S. cerevisiae gene, added by getModelFromHomology

6. malate dehydrogenase, cytoplasmic, EC 1.1.1.37
   0.00843607 prot_Q6C5X9 + (S)-malate + NAD → H+ + NADH + oxaloacetate  (cytoplasm)
   Genes: YALI0E14190g
   Evidence: PMID 11914276
   Note: Reaction included due to bidirectional BLAST with S. cerevisiae gene, added by getModelFromHomology

7. phosphoenolpyruvate carboxykinase, EC 4.1.1.49
   0.453501 prot_Q6CBN4 + ATP + oxaloacetate → ADP + carbon dioxide + phosphoenolpyruvate  (cytoplasm)
   Genes: YALI0C16995g
   Note: Reaction included due to orthology and bidirectional BLAST with S. cerevisiae gene, added by getModelFromHomology

8. pyruvate kinase, EC 2.7.1.40
   0.0678496 prot_P30614 + ADP + H+ + phosphoenolpyruvate → ATP + pyruvate  (cytoplasm)
   Genes: YALI0F09185g
   Evidence: PMID 6185493
   Note: Reaction included due to orthology and bidirectional BLAST with S. cerevisiae gene, added by getModelFromHomology

9. pyruvate carboxylase, EC 6.4.1.1
   0.0111111 prot_Q6C6Q4 + ATP + bicarbonate + pyruvate → ADP + H+ + oxaloacetate + phosphate  (cytoplasm)
   Genes: YALI0E07271g
   Note: Reaction included due to bidirectional BLAST with S. cerevisiae gene, added by getModelFromHomology

10. acetyl-CoA synthetase nuclear, EC 6.2.1.1
   0.00213856 prot_Q6C2Q5 [cytoplasm] + acetate [nucleus] + ATP [nucleus] + coenzyme A [nucleus] → acetyl-CoA [nucleus] + AMP [nucleus] + diphosphate [nucleus]
   Genes: YALI0F05962g
   Evidence: PMID 16857587
   Note: Reaction included due to bidirectional BLAST with S. cerevisiae gene, added by getModelFromHomology

11. homocitrate synthase, EC 2.3.3.14
   21.8067 prot_Q12726 [cytoplasm] + 2-oxoglutarate [nucleus] + acetyl-CoA [nucleus] + H2O [nucleus] → coenzyme A [nucleus] + H+ [nucleus] + homocitrate [nucleus]
   Genes: YALI0F31075g
   Note: Reaction included due to orthology and bidirectional BLAST with S. cerevisiae gene, added by getModelFromHomology

12. aldehyde dehydrogenase (acetylaldehyde, NAD), EC 1.2.1.5
   0.0616875 prot_Q6CD79 [cytoplasm] + acetaldehyde [mitochondrion] + H2O [mitochondrion] + NAD [mitochondrion] → acetate [mitochondrion] + 2 H+ [mitochondrion] + NADH [mitochondrion]
   Genes: YALI0C03025g
   Evidence: PMID 15256563
   Note: Reaction included due to orthology with S. cerevisiae gene, added by getModelFromHomology

13. acetyl-CoA synthetase, EC 6.2.1.1
   0.00213856 prot_Q6C2Q5 [cytoplasm] + acetate [mitochondrion] + ATP [mitochondrion] + coenzyme A [mitochondrion] → acetyl-CoA [mitochondrion] + AMP [mitochondrion] + diphosphate [mitochondrion]
   Genes: YALI0F05962g
   Note: Reaction included due to bidirectional BLAST with S. cerevisiae gene, added by getModelFromHomology

14. 2-isopropylmalate synthase, EC 2.3.3.13
   1.28896 prot_Q6CFF6 [cytoplasm] + 3-methyl-2-oxobutanoate [mitochondrion] + acetyl-CoA [mitochondrion] + H2O [mitochondrion] → 2-isopropylmalate [mitochondrion] + coenzyme A [mitochondrion] + H+ [mitochondrion]
   Genes: YALI0B07447g
   Evidence: PMID 6090272
   Note: Reaction included due to bidirectional BLAST with S. cerevisiae gene, added by getModelFromHomology

15. acetyl-CoA C-acetyltransferase, EC 2.3.1.9
   2.24761e-06 prot_Q6CFB6 [cytoplasm] + 2 acetyl-CoA [mitochondrion] → acetoacetyl-CoA [mitochondrion] + coenzyme A [mitochondrion]
   Genes: YALI0B08536g

16. acetyl-CoA C-acetyltransferase, EC 2.3.1.9
   2.29761e-06 prot_Q6L8K7 [cytoplasm] + 2 acetyl-CoA [mitochondrion] → acetoacetyl-CoA [mitochondrion] + coenzyme A [mitochondrion]
   Genes: YALI0E11099g

17. acetyl-Coa carboxylase, EC 6.3.4.14, 6.4.1.2
   2.31741 prot_Q6CC91 [cytoplasm] + acetyl-CoA [mitochondrion] + ATP [mitochondrion] + bicarbonate [mitochondrion] → ADP [mitochondrion] + H+ [mitochondrion] + malonyl-CoA [mitochondrion] + phosphate [mitochondrion]
   Genes: YALI0C11407g
   Evidence: PMID 14761959
   Note: Reaction included due to bidirectional BLAST with S. cerevisiae gene, added by getModelFromHomology

18. acetyl-CoA hydrolase, EC 3.1.2.1
   2.22111 prot_Q6C3Z9 [cytoplasm] + acetyl-CoA [mitochondrion] + H2O [mitochondrion] → acetate [mitochondrion] + coenzyme A [mitochondrion] + H+ [mitochondrion]
   Genes: YALI0E30965g
   Note: Reaction included due to orthology and bidirectional BLAST with S. cerevisiae gene, added by getModelFromHomology

19. succinyl-CoA:acetate CoA transferase, EC 3.1.2.1
   2.22111 prot_Q6C3Z9 [cytoplasm] + acetate [mitochondrion] + succinyl-CoA [mitochondrion] → acetyl-CoA [mitochondrion] + succinate [mitochondrion]
   Genes: YALI0E30965g
   Evidence: PMID 19298859
   Note: Reaction included due to orthology and bidirectional BLAST with S. cerevisiae gene, added by getModelFromHomology

20. homocitrate synthase, EC 2.3.3.14
   2.62122 prot_Q12726 [cytoplasm] + 2-oxoglutarate [mitochondrion] + acetyl-CoA [mitochondrion] + H2O [mitochondrion] → coenzyme A [mitochondrion] + H+ [mitochondrion] + homocitrate [mitochondrion]
   Genes: YALI0F31075g
   Note: Reaction included due to orthology and bidirectional BLAST with S. cerevisiae gene, added by getModelFromHomology

21. succinyl-CoA:acetate CoA transferase (reversible), EC 3.1.2.1
   2.22111 prot_Q6C3Z9 [cytoplasm] + acetyl-CoA [mitochondrion] + succinate [mitochondrion] → acetate [mitochondrion] + succinyl-CoA [mitochondrion]
   Genes: YALI0E30965g
   Evidence: PMID 19298859
   Note: Reaction included due to orthology and bidirectional BLAST with S. cerevisiae gene, added by getModelFromHomology

22. aldehyde dehydrogenase (acetylaldehyde, NAD), EC 1.2.1.5
   0.0615799 prot_Q6C9V7 [cytoplasm] + acetaldehyde [mitochondrion] + H2O [mitochondrion] + NAD [mitochondrion] → acetate [mitochondrion] + 2 H+ [mitochondrion] + NADH [mitochondrion]
   Genes: YALI0D07942g
   Evidence: PMID 15256563
   Note: Reaction included due to orthology with S. cerevisiae gene, added by getModelFromHomology

23. aldehyde dehydrogenase (acetylaldehyde, NAD), EC 1.2.1.5
   0.0654201 prot_Q6C7J6 [cytoplasm] + acetaldehyde [mitochondrion] + H2O [mitochondrion] + NAD [mitochondrion] → acetate [mitochondrion] + 2 H+ [mitochondrion] + NADH [mitochondrion]
   Genes: YALI0E00264g
   Evidence: PMID 15256563
   Note: Reaction included due to orthology with S. cerevisiae gene, added by getModelFromHomology

24. aldehyde dehydrogenase (acetylaldehyde, NAD), EC 1.2.1.5
   0.0649028 prot_Q6C2W9 [cytoplasm] + acetaldehyde [mitochondrion] + H2O [mitochondrion] + NAD [mitochondrion] → acetate [mitochondrion] + 2 H+ [mitochondrion] + NADH [mitochondrion]
   Genes: YALI0F04444g
   Evidence: PMID 15256563
   Note: Reaction included due to orthology with S. cerevisiae gene, added by getModelFromHomology

25. aldehyde dehydrogenase (acetylaldehyde, NADP), EC 1.2.1.5
   0.0616875 prot_Q6CD79 [cytoplasm] + acetaldehyde [mitochondrion] + H2O [mitochondrion] + NADP(+) [mitochondrion] → acetate [mitochondrion] + 2 H+ [mitochondrion] + NADPH [mitochondrion]
   Genes: YALI0C03025g
   Evidence: PMID 15256563
   Note: Reaction included due to orthology with S. cerevisiae gene, added by getModelFromHomology

26. aldehyde dehydrogenase (acetylaldehyde, NADP), EC 1.2.1.5
   0.0615799 prot_Q6C9V7 [cytoplasm] + acetaldehyde [mitochondrion] + H2O [mitochondrion] + NADP(+) [mitochondrion] → acetate [mitochondrion] + 2 H+ [mitochondrion] + NADPH [mitochondrion]
   Genes: YALI0D07942g
   Evidence: PMID 15256563
   Note: Reaction included due to orthology with S. cerevisiae gene, added by getModelFromHomology

27. aldehyde dehydrogenase (acetylaldehyde, NADP), EC 1.2.1.5
   0.0654201 prot_Q6C7J6 [cytoplasm] + acetaldehyde [mitochondrion] + H2O [mitochondrion] + NADP(+) [mitochondrion] → acetate [mitochondrion] + 2 H+ [mitochondrion] + NADPH [mitochondrion]
   Genes: YALI0E00264g
   Evidence: PMID 15256563
   Note: Reaction included due to orthology with S. cerevisiae gene, added by getModelFromHomology

28. aldehyde dehydrogenase (acetylaldehyde, NADP), EC 1.2.1.5
   0.0649028 prot_Q6C2W9 [cytoplasm] + acetaldehyde [mitochondrion] + H2O [mitochondrion] + NADP(+) [mitochondrion] → acetate [mitochondrion] + 2 H+ [mitochondrion] + NADPH [mitochondrion]
   Genes: YALI0F04444g
   Evidence: PMID 15256563
   Note: Reaction included due to orthology with S. cerevisiae gene, added by getModelFromHomology

29. aldehyde dehydrogenase (indole-3-acetaldehyde, NAD), EC 1.2.1.5
   0.0616875 prot_Q6CD79 [cytoplasm] + H2O [mitochondrion] + indol-3-ylacetaldehyde [mitochondrion] + NAD [mitochondrion] → 2 H+ [mitochondrion] + indole-3-acetate [mitochondrion] + NADH [mitochondrion]
   Genes: YALI0C03025g
   Note: Reaction included due to orthology with S. cerevisiae gene, added by getModelFromHomology

30. aldehyde dehydrogenase (indole-3-acetaldehyde, NAD), EC 1.2.1.5
   0.0615799 prot_Q6C9V7 [cytoplasm] + H2O [mitochondrion] + indol-3-ylacetaldehyde [mitochondrion] + NAD [mitochondrion] → 2 H+ [mitochondrion] + indole-3-acetate [mitochondrion] + NADH [mitochondrion]
   Genes: YALI0D07942g
   Note: Reaction included due to orthology with S. cerevisiae gene, added by getModelFromHomology

31. aldehyde dehydrogenase (indole-3-acetaldehyde, NAD), EC 1.2.1.5
   0.0654201 prot_Q6C7J6 [cytoplasm] + H2O [mitochondrion] + indol-3-ylacetaldehyde [mitochondrion] + NAD [mitochondrion] → 2 H+ [mitochondrion] + indole-3-acetate [mitochondrion] + NADH [mitochondrion]
   Genes: YALI0E00264g
   Note: Reaction included due to orthology with S. cerevisiae gene, added by getModelFromHomology

32. aldehyde dehydrogenase (indole-3-acetaldehyde, NAD), EC 1.2.1.5
   0.0649028 prot_Q6C2W9 [cytoplasm] + H2O [mitochondrion] + indol-3-ylacetaldehyde [mitochondrion] + NAD [mitochondrion] → 2 H+ [mitochondrion] + indole-3-acetate [mitochondrion] + NADH [mitochondrion]
   Genes: YALI0F04444g
   Note: Reaction included due to orthology with S. cerevisiae gene, added by getModelFromHomology

33. aldehyde dehydrogenase (indole-3-acetaldehyde, NADP), EC 1.2.1.5
   0.0616875 prot_Q6CD79 [cytoplasm] + H2O [mitochondrion] + indol-3-ylacetaldehyde [mitochondrion] + NADP(+) [mitochondrion] → 2 H+ [mitochondrion] + indole-3-acetate [mitochondrion] + NADPH [mitochondrion]
   Genes: YALI0C03025g
   Evidence: PMID 9675847
   Note: Reaction included due to orthology with S. cerevisiae gene, added by getModelFromHomology

34. aldehyde dehydrogenase (indole-3-acetaldehyde, NADP), EC 1.2.1.5
   0.0615799 prot_Q6C9V7 [cytoplasm] + H2O [mitochondrion] + indol-3-ylacetaldehyde [mitochondrion] + NADP(+) [mitochondrion] → 2 H+ [mitochondrion] + indole-3-acetate [mitochondrion] + NADPH [mitochondrion]
   Genes: YALI0D07942g
   Evidence: PMID 9675847
   Note: Reaction included due to orthology with S. cerevisiae gene, added by getModelFromHomology

35. aldehyde dehydrogenase (indole-3-acetaldehyde, NADP), EC 1.2.1.5
   0.0654201 prot_Q6C7J6 [cytoplasm] + H2O [mitochondrion] + indol-3-ylacetaldehyde [mitochondrion] + NADP(+) [mitochondrion] → 2 H+ [mitochondrion] + indole-3-acetate [mitochondrion] + NADPH [mitochondrion]
   Genes: YALI0E00264g
   Evidence: PMID 9675847
   Note: Reaction included due to orthology with S. cerevisiae gene, added by getModelFromHomology

36. aldehyde dehydrogenase (indole-3-acetaldehyde, NADP), EC 1.2.1.5
   0.0649028 prot_Q6C2W9 [cytoplasm] + H2O [mitochondrion] + indol-3-ylacetaldehyde [mitochondrion] + NADP(+) [mitochondrion] → 2 H+ [mitochondrion] + indole-3-acetate [mitochondrion] + NADPH [mitochondrion]
   Genes: YALI0F04444g
   Evidence: PMID 9675847
   Note: Reaction included due to orthology with S. cerevisiae gene, added by getModelFromHomology

37. Aminobutyraldehyde dehydrogenase, EC 1.2.1.5
   0.0616875 prot_Q6CD79 [cytoplasm] + 4-aminobutanal [mitochondrion] + H2O [mitochondrion] + NAD [mitochondrion] → gamma-aminobutyrate [mitochondrion] + 2 H+ [mitochondrion] + NADH [mitochondrion]
   Genes: YALI0C03025g

38. Aminobutyraldehyde dehydrogenase, EC 1.2.1.5
   0.0615799 prot_Q6C9V7 [cytoplasm] + 4-aminobutanal [mitochondrion] + H2O [mitochondrion] + NAD [mitochondrion] → gamma-aminobutyrate [mitochondrion] + 2 H+ [mitochondrion] + NADH [mitochondrion]
   Genes: YALI0D07942g

39. Aminobutyraldehyde dehydrogenase, EC 1.2.1.5
   0.0654201 prot_Q6C7J6 [cytoplasm] + 4-aminobutanal [mitochondrion] + H2O [mitochondrion] + NAD [mitochondrion] → gamma-aminobutyrate [mitochondrion] + 2 H+ [mitochondrion] + NADH [mitochondrion]
   Genes: YALI0E00264g

40. Aminobutyraldehyde dehydrogenase, EC 1.2.1.5
   0.0649028 prot_Q6C2W9 [cytoplasm] + 4-aminobutanal [mitochondrion] + H2O [mitochondrion] + NAD [mitochondrion] → gamma-aminobutyrate [mitochondrion] + 2 H+ [mitochondrion] + NADH [mitochondrion]
   Genes: YALI0F04444g

41. glycine cleavage system, EC 1.4.4.2, 1.8.1.4, 2.1.2.10
   0.0135923 prot_Q6C340 [cytoplasm] + 0.00588184 prot_Q6C7J7 [cytoplasm] + 0.0164022 prot_Q6C8C6 [cytoplasm] + 0.0335583 prot_Q6CHE0 [cytoplasm] + L-glycine [mitochondrion] + NAD [mitochondrion] + THF [mitochondrion] → 5,10-methylenetetrahydrofolate [mitochondrion] + ammonium [mitochondrion] + carbon dioxide [mitochondrion] + NADH [mitochondrion]
   Genes: YALI0E00242g and YALI0F02849g and YALI0D20768g and YALI0A09856g
   Note: Reaction included due to orthology and bidirectional BLAST with S. cerevisiae gene, added by getModelFromHomology, manual curated grRules

42. hydroxyacylglutathione hydrolase, EC 3.1.2.6
   0.00818693 prot_Q6CA02 [cytoplasm] + (R)-S-lactoylglutathione [mitochondrion] + H2O [mitochondrion] → (R)-lactate [mitochondrion] + glutathione [mitochondrion] + H+ [mitochondrion]
   Genes: YALI0D06974g
   Note: Reaction included due to orthology and bidirectional BLAST with S. cerevisiae gene, added by getModelFromHomology

43. (R)-lactate:ferricytochrome-c 2-oxidoreductase, EC 1.1.2.4, 1.1.99.-
   0.677948 prot_Q6C9Q0 [cytoplasm] + 3.39014 prot_Q6CCU5 [cytoplasm] + (R)-lactate [mitochondrion] + 2 ferricytochrome c [mitochondrion] → 2 ferrocytochrome c [mitochondrion] + pyruvate [mitochondrion]
   Genes: YALI0C06446g and YALI0D09273g
   Note: Reaction included due to orthology and bidirectional BLAST with S. cerevisiae gene, added by getModelFromHomology, manual curated grRules

44. pyruvate dehydrogenase, EC 1.2.4.1, 1.8.1.4, 2.3.1.12
   0.0248965 prot_Q6C0Y7 [cytoplasm] + 0.0205721 prot_Q6C4G4 [cytoplasm] + 0.0261443 prot_Q6C812 [cytoplasm] + 0.0303406 prot_Q6C8C6 [cytoplasm] + 0.0250149 prot_Q6CF67 [cytoplasm] + coenzyme A [mitochondrion] + NAD [mitochondrion] + pyruvate [mitochondrion] → acetyl-CoA [mitochondrion] + carbon dioxide [mitochondrion] + NADH [mitochondrion]
   Genes: YALI0E27005g and YALI0F20702g and YALI0D20768g and YALI0B09845g and YALI0D23683g
   Evidence: PMID 8433986
   Note: Reaction included due to orthology and bidirectional BLAST with S. cerevisiae gene, added by getModelFromHomology, manual curated grRules

45. (R)-lactate:ferricytochrome-c 2-oxidoreductase, EC 1.1.2.4, 1.1.99.-
   0.0115511 prot_Q6C773 [cytoplasm] + 0.00221463 prot_Q6C9Q0 [cytoplasm] + (R)-lactate [mitochondrion] + 2 ferricytochrome c [mitochondrion] → 2 ferrocytochrome c [mitochondrion] + pyruvate [mitochondrion]
   Genes: YALI0E03212g and YALI0D09273g
   Note: Reaction included due to orthology and bidirectional BLAST with S. cerevisiae gene, added by getModelFromHomology, manual curated grRules

46. L-lactaldehyde:NADP+ 1-oxidoreductase, EC 1.1.1.-, 1.1.1.21, 1.1.1.265, 1.1.1.283
   2.85831 prot_Q6CFD7 + H+ + methylglyoxal + NADPH → (S)-lactaldehyde + NADP(+)  (cytoplasm)
   Genes: YALI0B08052g
   Evidence: PMID 12722185

47. aldehyde dehydrogenase (acetaldehyde, NADP), EC 1.2.1.4
   0.0616875 prot_Q6CD79 + acetaldehyde + H2O + NADP(+) → acetate + 2 H+ + NADPH  (cytoplasm)
   Genes: YALI0C03025g
   Evidence: PMID 15256563
   Note: Reaction included due to orthology with S. cerevisiae gene, added by getModelFromHomology

48. acetyl-CoA synthetase, EC 6.2.1.1
   0.00213856 prot_Q6C2Q5 + acetate + ATP + coenzyme A → acetyl-CoA + AMP + diphosphate  (cytoplasm)
   Genes: YALI0F05962g
   Evidence: PMID 8910545
   Note: Reaction included due to bidirectional BLAST with S. cerevisiae gene, added by getModelFromHomology

49. 2-isopropylmalate synthase, EC 2.3.3.13
   1.28896 prot_Q6CFF6 + 3-methyl-2-oxobutanoate + acetyl-CoA + H2O → 2-isopropylmalate + coenzyme A + H+  (cytoplasm)
   Genes: YALI0B07447g
   Evidence: PMID 6090272
   Note: Reaction included due to bidirectional BLAST with S. cerevisiae gene, added by getModelFromHomology

50. acetyl-CoA C-acetyltransferase, EC 2.3.1.9
   2.24761e-06 prot_Q6CFB6 + 2 acetyl-CoA → acetoacetyl-CoA + coenzyme A  (cytoplasm)
   Genes: YALI0B08536g

51. acetyl-CoA C-acetyltransferase, EC 2.3.1.9
   2.29761e-06 prot_Q6L8K7 + 2 acetyl-CoA → acetoacetyl-CoA + coenzyme A  (cytoplasm)
   Genes: YALI0E11099g

52. acetyl-CoA carboxylase, reaction, EC 6.3.4.14
   5.19298e-05 prot_Q6C416 + 0.000193762 prot_Q6CC91 + acetyl-CoA + ATP + bicarbonate → ADP + H+ + malonyl-CoA + phosphate  (cytoplasm)
   Genes: YALI0E30591g and YALI0C11407g
   Note: Reaction included due to orthology and bidirectional BLAST with S. cerevisiae gene, added by getModelFromHomology

53. malate synthase, EC 2.3.3.9
   0.103489 prot_Q6C8J4 + acetyl-CoA + glyoxylate + H2O → (S)-malate + coenzyme A + H+  (cytoplasm)
   Genes: YALI0D19140g

54. malate synthase, EC 2.3.3.9
   0.106082 prot_Q6C5R9 + acetyl-CoA + glyoxylate + H2O → (S)-malate + coenzyme A + H+  (cytoplasm)
   Genes: YALI0E15708g

55. aldehyde dehydrogenase (acetaldehyde, NADP), EC 1.2.1.4
   0.0615799 prot_Q6C9V7 + acetaldehyde + H2O + NADP(+) → acetate + 2 H+ + NADPH  (cytoplasm)
   Genes: YALI0D07942g
   Evidence: PMID 15256563
   Note: Reaction included due to orthology with S. cerevisiae gene, added by getModelFromHomology

56. aldehyde dehydrogenase (acetaldehyde, NADP), EC 1.2.1.4
   0.0654201 prot_Q6C7J6 + acetaldehyde + H2O + NADP(+) → acetate + 2 H+ + NADPH  (cytoplasm)
   Genes: YALI0E00264g
   Evidence: PMID 15256563
   Note: Reaction included due to orthology with S. cerevisiae gene, added by getModelFromHomology

57. aldehyde dehydrogenase (acetaldehyde, NADP), EC 1.2.1.4
   0.0649028 prot_Q6C2W9 + acetaldehyde + H2O + NADP(+) → acetate + 2 H+ + NADPH  (cytoplasm)
   Genes: YALI0F04444g
   Evidence: PMID 15256563
   Note: Reaction included due to orthology with S. cerevisiae gene, added by getModelFromHomology

58. aldehyde dehydrogenase (indole-3-acetaldehyde, NADP), EC 1.2.1.4
   0.0616875 prot_Q6CD79 + H2O + indol-3-ylacetaldehyde + NADP(+) → 2 H+ + indole-3-acetate + NADPH  (cytoplasm)
   Genes: YALI0C03025g
   Note: Reaction included due to orthology with S. cerevisiae gene, added by getModelFromHomology

59. aldehyde dehydrogenase (indole-3-acetaldehyde, NADP), EC 1.2.1.4
   0.0615799 prot_Q6C9V7 + H2O + indol-3-ylacetaldehyde + NADP(+) → 2 H+ + indole-3-acetate + NADPH  (cytoplasm)
   Genes: YALI0D07942g
   Note: Reaction included due to orthology with S. cerevisiae gene, added by getModelFromHomology

60. aldehyde dehydrogenase (indole-3-acetaldehyde, NADP), EC 1.2.1.4
   0.0654201 prot_Q6C7J6 + H2O + indol-3-ylacetaldehyde + NADP(+) → 2 H+ + indole-3-acetate + NADPH  (cytoplasm)
   Genes: YALI0E00264g
   Note: Reaction included due to orthology with S. cerevisiae gene, added by getModelFromHomology

61. aldehyde dehydrogenase (indole-3-acetaldehyde, NADP), EC 1.2.1.4
   0.0649028 prot_Q6C2W9 + H2O + indol-3-ylacetaldehyde + NADP(+) → 2 H+ + indole-3-acetate + NADPH  (cytoplasm)
   Genes: YALI0F04444g
   Note: Reaction included due to orthology with S. cerevisiae gene, added by getModelFromHomology

62. L-lactaldehyde:NADP+ 1-oxidoreductase, EC 1.1.1.-, 1.1.1.21, 1.1.1.265, 1.1.1.283
   2.82576 prot_Q6CBB9 + H+ + methylglyoxal + NADPH → (S)-lactaldehyde + NADP(+)  (cytoplasm)
   Genes: YALI0C20251g
   Evidence: PMID 12722185

63. L-lactaldehyde:NADP+ 1-oxidoreductase, EC 1.1.1.-, 1.1.1.21, 1.1.1.265, 1.1.1.283
   2.85808 prot_Q6C9Z8 + H+ + methylglyoxal + NADPH → (S)-lactaldehyde + NADP(+)  (cytoplasm)
   Genes: YALI0D07062g
   Evidence: PMID 12722185

64. L-lactaldehyde:NADP+ 1-oxidoreductase, EC 1.1.1.-, 1.1.1.21, 1.1.1.265, 1.1.1.283
   0.247413 prot_Q6C9X2 + H+ + methylglyoxal + NADPH → (S)-lactaldehyde + NADP(+)  (cytoplasm)
   Genes: YALI0D07634g
   Evidence: PMID 12722185

65. L-lactaldehyde:NADP+ 1-oxidoreductase, EC 1.1.1.-, 1.1.1.21, 1.1.1.265, 1.1.1.283
   2.78164 prot_Q6C9S3 + H+ + methylglyoxal + NADPH → (S)-lactaldehyde + NADP(+)  (cytoplasm)
   Genes: YALI0D08778g
   Evidence: PMID 12722185

66. L-lactaldehyde:NADP+ 1-oxidoreductase, EC 1.1.1.-, 1.1.1.21, 1.1.1.265, 1.1.1.283
   2.86512 prot_Q6C9F5 + H+ + methylglyoxal + NADPH → (S)-lactaldehyde + NADP(+)  (cytoplasm)
   Genes: YALI0D11616g
   Evidence: PMID 12722185

67. L-lactaldehyde:NADP+ 1-oxidoreductase, EC 1.1.1.-, 1.1.1.21, 1.1.1.265, 1.1.1.283
   2.9804 prot_Q6C9C1 + H+ + methylglyoxal + NADPH → (S)-lactaldehyde + NADP(+)  (cytoplasm)
   Genes: YALI0D12386g
   Evidence: PMID 12722185

68. L-lactaldehyde:NADP+ 1-oxidoreductase, EC 1.1.1.-, 1.1.1.21, 1.1.1.265, 1.1.1.283
   2.87352 prot_Q6C2C1 + H+ + methylglyoxal + NADPH → (S)-lactaldehyde + NADP(+)  (cytoplasm)
   Genes: YALI0F09097g
   Evidence: PMID 12722185

69. L-lactaldehyde:NADP+ 1-oxidoreductase, EC 1.1.1.-, 1.1.1.21, 1.1.1.265, 1.1.1.283
   2.81941 prot_Q6C0G5 + H+ + methylglyoxal + NADPH → (S)-lactaldehyde + NADP(+)  (cytoplasm)
   Genes: YALI0F24937g
   Evidence: PMID 12722185

70. malate synthase, EC 2.3.3.9
   0.103489 prot_Q6C8J4 [cytoplasm] + acetyl-CoA [peroxisome] + glyoxylate [peroxisome] + H2O [peroxisome] → (S)-malate [peroxisome] + coenzyme A [peroxisome] + H+ [peroxisome]
   Genes: YALI0D19140g
   Evidence: PMID 11846793

71. malate dehydrogenase, peroxisomal, EC 1.1.1.37
   0.00873381 prot_Q6C8V3 [cytoplasm] + (S)-malate [peroxisome] + NAD [peroxisome] → H+ [peroxisome] + NADH [peroxisome] + oxaloacetate [peroxisome]
   Genes: YALI0D16753g
   Evidence: PMID 9175438
   Note: Reaction included due to bidirectional BLAST with S. cerevisiae gene, added by getModelFromHomology

72. malate dehydrogenase, peroxisomal (reversible), EC 1.1.1.37
   8.19513e-05 prot_Q6C8V3 [cytoplasm] + H+ [peroxisome] + NADH [peroxisome] + oxaloacetate [peroxisome] → (S)-malate [peroxisome] + NAD [peroxisome]
   Genes: YALI0D16753g
   Evidence: PMID 9175438
   Note: Reaction included due to bidirectional BLAST with S. cerevisiae gene, added by getModelFromHomology

73. malate dehydrogenase, peroxisomal, EC 1.1.1.37
   0.00843607 prot_Q6C5X9 [cytoplasm] + (S)-malate [peroxisome] + NAD [peroxisome] → H+ [peroxisome] + NADH [peroxisome] + oxaloacetate [peroxisome]
   Genes: YALI0E14190g
   Evidence: PMID 9175438
   Note: Reaction included due to bidirectional BLAST with S. cerevisiae gene, added by getModelFromHomology

74. malate dehydrogenase, peroxisomal (reversible), EC 1.1.1.37
   7.91575e-05 prot_Q6C5X9 [cytoplasm] + H+ [peroxisome] + NADH [peroxisome] + oxaloacetate [peroxisome] → (S)-malate [peroxisome] + NAD [peroxisome]
   Genes: YALI0E14190g
   Evidence: PMID 9175438
   Note: Reaction included due to bidirectional BLAST with S. cerevisiae gene, added by getModelFromHomology

75. malate synthase, EC 2.3.3.9
   0.106082 prot_Q6C5R9 [cytoplasm] + acetyl-CoA [peroxisome] + glyoxylate [peroxisome] + H2O [peroxisome] → (S)-malate [peroxisome] + coenzyme A [peroxisome] + H+ [peroxisome]
   Genes: YALI0E15708g
   Evidence: PMID 11846793

76. tetrahydrofolate aminomethyltransferase, EC 1.4.4.2, 1.8.1.4, 2.1.2.10
   0.0135923 prot_Q6C340 [cytoplasm] + 0.00588184 prot_Q6C7J7 [cytoplasm] + 0.0164022 prot_Q6C8C6 [cytoplasm] + 0.0335583 prot_Q6CHE0 [cytoplasm] + 5,10-methenyl-THF [mitochondrion] + H2O [mitochondrion] → 5-formyltetrahydrofolic acid [mitochondrion] + H+ [mitochondrion]
   Genes: YALI0E00242g and YALI0F02849g and YALI0D20768g and YALI0A09856g
   Note: Reaction included due to orthology and bidirectional BLAST with S. cerevisiae gene, added by getModelFromHomology, manual curated grRules

77. (R)-lactate:ferricytochrome-c 2-oxidoreductase, EC 1.1.2.4, 1.1.99.-
   0.677948 prot_Q6C9Q0 [cytoplasm] + 3.39014 prot_Q6CCU5 [cytoplasm] + (R)-lactate [cytoplasm] + 2 ferricytochrome c [mitochondrion] → 2 ferrocytochrome c [mitochondrion] + pyruvate [cytoplasm]
   Genes: YALI0C06446g and YALI0D09273g
   Note: Reaction included due to orthology and bidirectional BLAST with S. cerevisiae gene, added by getModelFromHomology, manual curated grRules

78. (R)-lactate:ferricytochrome-c 2-oxidoreductase, EC 1.1.2.4, 1.1.99.-
   0.0115511 prot_Q6C773 [cytoplasm] + 0.00221463 prot_Q6C9Q0 [cytoplasm] + (R)-lactate [cytoplasm] + 2 ferricytochrome c [mitochondrion] → 2 ferrocytochrome c [mitochondrion] + pyruvate [cytoplasm]
   Genes: YALI0E03212g and YALI0D09273g
   Note: Reaction included due to orthology and bidirectional BLAST with S. cerevisiae gene, added by getModelFromHomology, manual curated grRules

79. fumarase, EC 4.2.1.2
   0.0127838 prot_Q6CCT2 [cytoplasm] + fumarate [mitochondrion] + H2O [mitochondrion] → (S)-malate [mitochondrion]
   Genes: YALI0C06776g
   Evidence: PMID 9627400
   Note: Reaction included due to orthology and bidirectional BLAST with S. cerevisiae gene, added by getModelFromHomology

80. fumarase (reversible), EC 4.2.1.2
   0.0319595 prot_Q6CCT2 [cytoplasm] + (S)-malate [mitochondrion] → fumarate [mitochondrion] + H2O [mitochondrion]
   Genes: YALI0C06776g
   Evidence: PMID 9627400
   Note: Reaction included due to orthology and bidirectional BLAST with S. cerevisiae gene, added by getModelFromHomology

81. malate dehydrogenase, EC 1.1.1.37
   0.00873381 prot_Q6C8V3 [cytoplasm] + (S)-malate [mitochondrion] + NAD [mitochondrion] → H+ [mitochondrion] + NADH [mitochondrion] + oxaloacetate [mitochondrion]
   Genes: YALI0D16753g
   Evidence: PMID 9175438

82. malate dehydrogenase (reversible), EC 1.1.1.37
   8.19513e-05 prot_Q6C8V3 [cytoplasm] + H+ [mitochondrion] + NADH [mitochondrion] + oxaloacetate [mitochondrion] → (S)-malate [mitochondrion] + NAD [mitochondrion]
   Genes: YALI0D16753g
   Evidence: PMID 9175438

83. malate dehydrogenase, EC 1.1.1.37
   0.00843607 prot_Q6C5X9 [cytoplasm] + (S)-malate [mitochondrion] + NAD [mitochondrion] → H+ [mitochondrion] + NADH [mitochondrion] + oxaloacetate [mitochondrion]
   Genes: YALI0E14190g
   Evidence: PMID 9175438

84. malate dehydrogenase (reversible), EC 1.1.1.37
   7.91575e-05 prot_Q6C5X9 [cytoplasm] + H+ [mitochondrion] + NADH [mitochondrion] + oxaloacetate [mitochondrion] → (S)-malate [mitochondrion] + NAD [mitochondrion]
   Genes: YALI0E14190g
   Evidence: PMID 9175438

85. malic enzyme (NAD), EC 1.1.1.38
   0.143144 prot_Q6C5F0 [cytoplasm] + (S)-malate [mitochondrion] + NAD [mitochondrion] → carbon dioxide [mitochondrion] + NADH [mitochondrion] + pyruvate [mitochondrion]
   Genes: YALI0E18634g
   Evidence: PMID 9603875, 15491864, 22851014
   Note: Reaction included due to orthology and bidirectional BLAST with S. cerevisiae gene, added by getModelFromHomology

86. malic enzyme (NADP), EC 1.1.1.38
   0.143144 prot_Q6C5F0 [cytoplasm] + (S)-malate [mitochondrion] + NADP(+) [mitochondrion] → carbon dioxide [mitochondrion] + NADPH [mitochondrion] + pyruvate [mitochondrion]
   Genes: YALI0E18634g
   Evidence: PMID 9603875, 15491864, 22851014
   Note: Reaction included due to orthology and bidirectional BLAST with S. cerevisiae gene, added by getModelFromHomology

87. glycine-cleavage complex (lipoamide), EC 1.4.4.2, 1.8.1.4, 2.1.2.10
   0.0188281 prot_Q6C340 [cytoplasm] + 0.00814758 prot_Q6C7J7 [cytoplasm] + 0.0227204 prot_Q6C8C6 [cytoplasm] + 0.0464852 prot_Q6CHE0 [cytoplasm] + H+ [mitochondrion] + L-glycine [mitochondrion] + lipoamide [mitochondrion] → carbon dioxide [mitochondrion] + S(8)-aminomethyldihydrolipoamide [mitochondrion]
   Genes: YALI0E00242g and YALI0F02849g and YALI0D20768g and YALI0A09856g
   Note: Reaction included due to orthology and bidirectional BLAST with S. cerevisiae gene, added by getModelFromHomology, manual curated grRules

88. glycine-cleavage system (lipoamide), EC 1.4.4.2, 1.8.1.4, 2.1.2.10
   0.0135923 prot_Q6C340 [cytoplasm] + 0.00588184 prot_Q6C7J7 [cytoplasm] + 0.0164022 prot_Q6C8C6 [cytoplasm] + 0.0335583 prot_Q6CHE0 [cytoplasm] + S(8)-aminomethyldihydrolipoamide [mitochondrion] + THF [mitochondrion] → 5,10-methylenetetrahydrofolate [mitochondrion] + ammonium [mitochondrion] + dihydrolipoamide [mitochondrion]
   Genes: YALI0E00242g and YALI0F02849g and YALI0D20768g and YALI0A09856g
   Note: Reaction included due to orthology and bidirectional BLAST with S. cerevisiae gene, added by getModelFromHomology, manual curated grRules

89. glycine-cleavage complex (lipoamide), EC 1.2.4.2, 1.4.4.2, 1.8.1.4, 2.1.2.10, 2.3.1.61
   0.0135923 prot_Q6C340 [cytoplasm] + 0.00588184 prot_Q6C7J7 [cytoplasm] + 0.0164022 prot_Q6C8C6 [cytoplasm] + 0.0335583 prot_Q6CHE0 [cytoplasm] + dihydrolipoamide [mitochondrion] + NAD [mitochondrion] → H+ [mitochondrion] + lipoamide [mitochondrion] + NADH [mitochondrion]
   Genes: YALI0E00242g and YALI0F02849g and YALI0D20768g and YALI0A09856g
   Note: Reaction included due to orthology and bidirectional BLAST with S. cerevisiae gene, added by getModelFromHomology, manual curated grRules

90. oxoglutarate dehydrogenase (lipoamide), EC 1.2.4.2, 1.8.1.4, 2.3.1.61
   0.0486757 prot_Q6C3M8 [cytoplasm] + 0.0208967 prot_Q6C5L8 [cytoplasm] + 0.0227204 prot_Q6C8C6 [cytoplasm] + 2-oxoglutarate [mitochondrion] + H+ [mitochondrion] + lipoamide [mitochondrion] → carbon dioxide [mitochondrion] + S(8)-succinyldihydrolipoamide [mitochondrion]
   Genes: YALI0E16929g and YALI0D20768g and YALI0E33517g
   Evidence: PMID 10224250
   Note: Reaction included due to bidirectional BLAST with S. cerevisiae gene, added by getModelFromHomology

91. oxoglutarate dehydrogenase (dihydrolipoamide S-succinyltransferase), EC 1.2.4.2, 1.8.1.4, 2.3.1.61
   0.0351397 prot_Q6C3M8 [cytoplasm] + 0.0150856 prot_Q6C5L8 [cytoplasm] + 0.0164022 prot_Q6C8C6 [cytoplasm] + coenzyme A [mitochondrion] + S(8)-succinyldihydrolipoamide [mitochondrion] → dihydrolipoamide [mitochondrion] + succinyl-CoA [mitochondrion]
   Genes: YALI0E16929g and YALI0D20768g and YALI0E33517g
   Evidence: PMID 2178788
   Note: Reaction included due to bidirectional BLAST with S. cerevisiae gene, added by getModelFromHomology

92. glycine-cleavage complex (lipoylprotein), EC 1.4.4.2, 1.8.1.4, 2.1.2.10
   0.0135923 prot_Q6C340 [cytoplasm] + 0.00588184 prot_Q6C7J7 [cytoplasm] + 0.0164022 prot_Q6C8C6 [cytoplasm] + 0.0335583 prot_Q6CHE0 [cytoplasm] + H+ [mitochondrion] + L-glycine [mitochondrion] + lipoylprotein [mitochondrion] → carbon dioxide [mitochondrion] + S(8)-aminomethyldihydrolipoylprotein [mitochondrion]
   Genes: YALI0E00242g and YALI0F02849g and YALI0D20768g and YALI0A09856g
   Note: Reaction included due to orthology and bidirectional BLAST with S. cerevisiae gene, added by getModelFromHomology, manual curated grRules

93. glycine-cleavage complex (lipoylprotein), EC 1.4.4.2, 1.8.1.4, 2.1.2.10
   0.0135923 prot_Q6C340 [cytoplasm] + 0.00588184 prot_Q6C7J7 [cytoplasm] + 0.0164022 prot_Q6C8C6 [cytoplasm] + 0.0335583 prot_Q6CHE0 [cytoplasm] + S(8)-aminomethyldihydrolipoylprotein [mitochondrion] + THF [mitochondrion] → 5,10-methylenetetrahydrofolate [mitochondrion] + ammonium [mitochondrion] + dihydrolipoylprotein [mitochondrion]
   Genes: YALI0E00242g and YALI0F02849g and YALI0D20768g and YALI0A09856g
   Note: Reaction included due to orthology and bidirectional BLAST with S. cerevisiae gene, added by getModelFromHomology, manual curated grRules

94. glycine-cleavage complex (lipoylprotein), EC 1.4.4.2, 1.8.1.4, 2.1.2.10
   0.0135923 prot_Q6C340 [cytoplasm] + 0.00588184 prot_Q6C7J7 [cytoplasm] + 0.0164022 prot_Q6C8C6 [cytoplasm] + 0.0335583 prot_Q6CHE0 [cytoplasm] + dihydrolipoylprotein [mitochondrion] + NAD [mitochondrion] → H+ [mitochondrion] + lipoylprotein [mitochondrion] + NADH [mitochondrion]
   Genes: YALI0E00242g and YALI0F02849g and YALI0D20768g and YALI0A09856g
   Note: Reaction included due to orthology and bidirectional BLAST with S. cerevisiae gene, added by getModelFromHomology, manual curated grRules

95. hydroxyacylglutathione hydrolase, EC 3.1.2.6
   0.00818693 prot_Q6CA02 + (R)-S-lactoylglutathione + H2O → (R)-lactate + glutathione + H+  (cytoplasm)
   Genes: YALI0D06974g
   Note: Reaction included due to orthology and bidirectional BLAST with S. cerevisiae gene, added by getModelFromHomology

96. lactoylglutathione lyase, EC 4.4.1.5
   0.00565888 prot_Q6C4S7 + glutathione + methylglyoxal → (R)-S-lactoylglutathione  (cytoplasm)
   Genes: YALI0E24057g
   Note: Reaction included due to orthology and bidirectional BLAST with S. cerevisiae gene, added by getModelFromHomology

Genes: YALI0C06446g, YALI0D09273g, YALI0E03212g, YALI0E21307g, YALI0B07447g, YALI0B08536g, YALI0E11099g, YALI0C11407g, YALI0E30591g, YALI0E30965g, YALI0F05962g, YALI0C03025g, YALI0D07942g, YALI0E00264g, YALI0F04444g, YALI0C06776g, YALI0E00242g, YALI0F02849g, YALI0D20768g, YALI0A09856g, YALI0F31075g, YALI0D06974g, YALI0B08052g, YALI0C20251g, YALI0D07062g, YALI0D07634g, YALI0D08778g, YALI0D11616g, YALI0D12386g, YALI0F09097g, YALI0F24937g, YALI0E24057g, YALI0D16753g, YALI0E14190g, YALI0D19140g, YALI0E15708g, YALI0E18634g, YALI0E16929g, YALI0E33517g, YALI0C16995g, YALI0C24101g, YALI0E07271g, YALI0E27005g, YALI0F20702g, YALI0B09845g, YALI0D23683g, YALI0F09185g

Subsystem: Pyruvate metabolism